Cardiolipin Biosynthesis CL(i-12:0/i-15:0/24:0/a-25:0) (PW536377)

Organism: Mus musculus
Category: Metabolic
Propagated by homology from PW412486

Description
Cardiolipin (CL) is an important component of the inner mitochondrial membrane where it constitutes about 20% of the total lipid composition. It is essential for the optimal function of numerous enzymes that are involved in mitochondrial energy metabolism (Wikipedia). Cardiolipin biosynthesis occurs mainly in the mitochondria, but there also exists an alternative synthesis route for CDP-diacylglycerol that takes place in the endoplasmic reticulum. This second route may supplement this pathway. All membrane-localized enzymes are coloured dark green in the image. First, dihydroxyacetone phosphate (or glycerone phosphate) from glycolysis is used by the cytosolic enzyme glycerol-3-phosphate dehydrogenase [NAD(+)] to synthesize sn-glycerol 3-phosphate. Second, the mitochondrial outer membrane enzyme glycerol-3-phosphate acyltransferase esterifies an acyl-group to the sn-1 position of sn-glycerol 3-phosphate to form 1-acyl-sn-glycerol 3-phosphate (lysophosphatidic acid or LPA). Third, the enzyme 1-acyl-sn-glycerol-3-phosphate acyltransferase converts LPA into phosphatidic acid (PA or 1,2-diacyl-sn-glycerol 3-phosphate) by esterifying an acyl-group to the sn-2 position of the glycerol backbone. PA is then transferred to the inner mitochondrial membrane to continue cardiolipin synthesis. Fourth, magnesium-dependent phosphatidate cytidylyltransferase catalyzes the conversion of PA into CDP-diacylglycerol. Fifth, CDP-diacylglycerol--glycerol-3-phosphate 3-phosphatidyltransferase synthesizes phosphatidylglycerophosphate (PGP). Sixth, phosphatidylglycerophosphatase and protein-tyrosine phosphatase dephosphorylates PGP to form phosphatidylglycerol (PG). Last, cardiolipin synthase catalyzes the synthesis of cardiolipin by transferring a phosphatidyl group from a second CDP-diacylglycerol to PG. It requires a divalent metal cation cofactor.

Reactions among these elements
1. Dihydroxyacetone phosphate + NADH => Glycerol 3-phosphate + NAD; enzyme: Glycerol-3-phosphate dehydrogenase [NAD(+)], cytoplasmic (Gpd1)
2. Isododecanoyl-CoA + Glycerol 3-phosphate => Coenzyme A + LysoPA(i-12:0/0:0); enzyme: Glycerol-3-phosphate acyltransferase
3. LysoPA(i-12:0/0:0) + Isopentadecanoyl-CoA => PA(i-12:0/i-15:0) + Coenzyme A; enzyme: 1-Acyl-sn-glycerol-3-phosphate acyltransferase epsilon
4. Cytidine triphosphate + PA(i-12:0/i-15:0) => Pyrophosphate + CDP-DG(i-12:0/i-15:0); enzyme: Phosphatidate cytidylyltransferase 2
5. CDP-DG(i-12:0/i-15:0) + Glycerol 3-phosphate => PGP(i-12:0/i-15:0) + Cytidine monophosphate; enzyme: CDP-diacylglycerol--glycerol-3-phosphate 3-phosphatidyltransferase, mitochondrial

Proteins
Glycerol-3-phosphate dehydrogenase [NAD(+)], cytoplasmic (Gpd1, P13707); Glycerol-3-phosphate dehydrogenase [NAD(+)], cytoplasmic (Gpd1, Q5DTS5); 1-Acyl-sn-glycerol-3-phosphate acyltransferase epsilon (Agpat5, Q9D1E8); 1-acyl-sn-glycerol-3-phosphate acyltransferase epsilon (Agpat5, Q8CGN6); Phosphatidate cytidylyltransferase 2 (Cds2, Q99L43); Phosphatidate cytidylyltransferase 2 (Cds2, Q6NSU1); CDP-diacylglycerol--glycerol-3-phosphate 3-phosphatidyltransferase, mitochondrial (Pgs1, Q8BHF7); CDP-diacylglycerol--glycerol-3-phosphate 3-phosphatidyltransferase, mitochondrial (Pgs1, Q8R4R7); Phosphatidylglycerophosphatase and protein-tyrosine phosphatase 1 (Ptpmt1, Q66GT5); Phosphatidylglycerophosphatase and protein-tyrosine phosphatase 1 (Ptpmt1, Q9D622); Glycerol-3-phosphate acyltransferase; Cardiolipin synthase

Genes in the diagram
Gpam, Crls1

Metabolites
CDP-DG(i-12:0/i-15:0); Coenzyme A; Cytidine monophosphate; Cytidine triphosphate; Dihydroxyacetone phosphate; Glycerol 3-phosphate; Hydrogen Ion; Isododecanoyl-CoA; Isopentadecanoyl-CoA; LysoPA(i-12:0/0:0); NAD; NADH; PA(i-12:0/i-15:0); PG(16:0/16:0); PGP(i-12:0/i-15:0); Phosphate; Pyrophosphate; Water